One subsystem of iECO103_1326 (pascalaldo/bigg_models_data), a genome-scale metabolic model of an organism or community that the file does not name: 21 reactions and 15 genes.

reaction | equation | compartment | EC | gene rule | PMID
Octadecenoate transport via proton symport | H+ [periplasm] + octadecenoate (n-C18:1) [periplasm] → octadecenoate (n-C18:1) [cytosol] + H+ [cytosol] | several | - | ECO103_2810 | -
betaine (glycine betaine) transport in/out via proton symport | H+ [periplasm] + Glycine betaine [periplasm] ⇌ Glycine betaine [cytosol] + H+ [cytosol] | several | - | ECO103_4863 | -
Hexadecanoate transport via proton symport | H+ [periplasm] + Hexadecanoate (n-C16:0) [periplasm] → H+ [cytosol] + Hexadecanoate (n-C16:0) [cytosol] | several | - | ECO103_2808 | -
1-deoxy-d-xyluose transport | 1-deoxy-D-xylulose [extracellular space] ⇌ 1-deoxy-D-xylulose [periplasm] | several | - | ECO103_0256 or ECO103_1512 or ECO103_2691 | -
Chitobiose transport via PTS | Chitobiose [periplasm] + Phosphoenolpyruvate [cytosol] → chitobiose-6-phosphate [cytosol] + Pyruvate [cytosol] | several | - | ECO103_1929 and ECO103_1931 and ECO103_1930 and ECO103_2934 and ECO103_2935 | - Closed in the default model.
Nicotinamide riboside transport | N-Ribosylnicotinamide [periplasm] → N-Ribosylnicotinamide [cytosol] | several | - | ECO103_0739 | -
Octadecanoate transport via proton symport | H+ [periplasm] + octadecanoate (n-C18:0) [periplasm] → H+ [cytosol] + octadecanoate (n-C18:0) [cytosol] | several | - | ECO103_2810 | -
L-gulonate transport | L-gulonate [extracellular space] ⇌ L-gulonate [periplasm] | several | - | ECO103_0256 or ECO103_1512 or ECO103_2691 | -
Tetradecanoate transport via proton symport | H+ [periplasm] + tetradecanoate (n-C14:0) [periplasm] → H+ [cytosol] + tetradecanoate (n-C14:0) [cytosol] | several | - | ECO103_2811 | -
Dodecanoate transport via proton symport | Dodecanoate (n-C12:0) [periplasm] + H+ [periplasm] → H+ [cytosol] + Dodecanoate (n-C12:0) [cytosol] | several | - | ECO103_2811 | -
myo-inositol transport | myo-Inositol [periplasm] + H+ [periplasm] → H+ [cytosol] + myo-Inositol [cytosol] | several | - | - | -
inositol transport in via proton symport | myo-Inositol [extracellular space] + H+ [extracellular space] ⇌ H+ [cytosol] + myo-Inositol [cytosol] | several | - | - | -
tricarballylate transport into periplasm | tricarballylate [extracellular space] → tricarballylate [periplasm] | several | - | - | -
L-leucine transport in via sodium symport | L-Leucine [periplasm] + Sodium [periplasm] ⇌ L-Leucine [cytosol] + Sodium [cytosol] | several | - | ECO103_0375 | -
4-hydroxy-L-threonine transport | 4-Hydroxy-L-threonine [extracellular space] ⇌ 4-Hydroxy-L-threonine [periplasm] | several | - | ECO103_0256 or ECO103_1512 or ECO103_2691 | -
S-methylmethionine permease (periplasm) | H+ [periplasm] + S-Methyl-L-methionine [periplasm] → H+ [cytosol] + S-Methyl-L-methionine [cytosol] | several | - | - | -
Butyrate transport via proton symport; reversible (periplasm) | H+ [periplasm] + Butyrate (n-C4:0) [periplasm] ⇌ H+ [cytosol] + Butyrate (n-C4:0) [cytosol] | several | - | - | -
5-Dehydro-D-gluconate transport via proton symport; reversible (periplasm) | H+ [periplasm] + 5-Dehydro-D-gluconate [periplasm] ⇌ H+ [cytosol] + 5-Dehydro-D-gluconate [cytosol] | several | - | - | -
L-idonate transport via proton symport; reversible (periplasm) | H+ [periplasm] + L-Idonate [periplasm] ⇌ H+ [cytosol] + L-Idonate [cytosol] | several | 3.6.3 | - | -
Indole transport via proton symport; irreversible (periplasm) | Indole [cytosol] + H+ [cytosol] → Indole [periplasm] + H+ [periplasm] | several | - | ECO103_0439 | -
acetoacetate transport via proton symport  (periplasm) | Acetoacetate [periplasm] + H+ [periplasm] ⇌ Acetoacetate [cytosol] + H+ [cytosol] | several | - | - | -

Subsystem: Transport